glutamine biosynthesis in an organism or community that the file does not name
Subsystem of Oxford Tomato Core Model (ljs1002/Shameer-et-al-Predicting-metabolism-during-growth-by-osmotic-cell-expansion), a genome-scale metabolic model of an organism or community that the file does not name. It holds 3 reactions.

1. GLUTAMINESYN-RXN:Glutamate--ammonia ligase, EC 6.3.1.2
   0.65 ATP + L-Glutamate + NH3 + 0.35 aATP -> 0.3 aPi + 0.5 aADP + L-Glutamine + 0.55 H+ + 0.5 ADP + 0.7 Pi  (cytoplasm)

2. GLUTAMINESYN-RXN:Glutamate--ammonia ligase, EC 6.3.1.2
   0.9 ATP + L-Glutamate + NH3 + 0.1 aATP -> Pi + 0.8 ADP + L-Glutamine + 0.9 H+ + 0.2 aADP  (mitochondrion)

3. GLUTAMINESYN-RXN:Glutamate--ammonia ligase, EC 6.3.1.2
   0.1 aATP + L-Glutamate + 0.9 ATP + NH3 -> 0.8 ADP + 0.2 aADP + 0.9 H+ + Pi + L-Glutamine  (plastid)